One subsystem of 33043.0 (lanl/friendlyNets), a genome-scale metabolic model of Coprococcus eutactus: 10 reactions and 8 genes.
The model file names no subsystems; reactions are grouped by the subsystem or pathway that their identifiers have in BiGG, VMH, KEGG or MetaCyc, so a group may be only a fragment of its pathway.

1. acetyl-CoA:3-methyl-2-oxobutanoate C-acetyltransferase (thioester-hydrolysing, carboxymethyl-forming), EC 2.3.3.13, 4.1.3.12
   H2O + Acetyl-CoA + 3-Methyl-2-oxobutanoate -> 2-Isopropylmalate + CoA + H+  (cytosol)
   Genes: NQ536_RS03355 [WP_004853665.1]

2. 2-Isopropylmalate hydro-lyase, EC 4.2.1.33
   2-Isopropylmalate <-> H2O + 2-Isopropylmaleate  (cytosol)
   Genes: (leuD [WP_004848964.1] and leuC [WP_044997688.1]) or leuD [WP_004848964.1] or leuC [WP_044997688.1]

3. 3-Isopropylmalate hydro-lyase, EC 4.2.1.33
   3-Isopropylmalate <-> 2-Isopropylmaleate + H2O  (cytosol)
   Genes: (leuD [WP_004848964.1] and leuC [WP_044997688.1]) or leuD [WP_004848964.1] or leuC [WP_044997688.1]

4. (R)-2,3-Dihydroxy-3-methylpentanoate:NADP+ oxidoreductase (isomerizing), EC 1.1.1.86
   2,3-Dihydroxy-3-methylvalerate + NADP <-> (R)-3-Hydroxy-3-methyl-2-oxopentanoate + NADPH + H+  (cytosol)
   Genes: ilvC [WP_004850900.1]

5. 3-Isopropylmalate:NAD+ oxidoreductase, EC 1.1.1.85
   NAD + 3-Isopropylmalate <-> 2-isopropyl-3-oxosuccinate + NADH + H+  (cytosol)
   Genes: leuB [WP_004848966.1]

6. 2-Oxo-4-methyl-3-carboxypentanoate decarboxylation
   H+ + 2-isopropyl-3-oxosuccinate -> CO2 + 4MOP  (cytosol)

7. (R)-2,3-Dihydroxy-3-methylpentanoate hydro-lyase, EC 4.2.1.9
   2,3-Dihydroxy-3-methylvalerate -> H2O + 3MOP  (cytosol)
   Genes: ilvD [WP_044997690.1]

8. (2R,3S)-3-methylmalate:NAD+ oxidoreductase, EC 1.1.1.85
   NADH + CO2 + 2-Oxobutyrate <-> D-erythro-3-Methylmalate + NAD  (cytosol)
   Genes: leuB [WP_004848966.1]

9. (R)-2,3-Dihydroxy-3-methylbutanoate:NADP+ oxidoreductase (isomerizing), EC 1.1.1.86
   NADP + 2,3-Dihydroxy-isovalerate <-> 2-Oxo-3-hydroxyisovalerate + NADPH + H+  (cytosol)
   Genes: ilvC [WP_004850900.1]

10. pyruvate:2-oxobutanoate acetaldehydetransferase (decarboxylating), EC 2.2.1.6
   Pyruvate + H+ + 2-Oxobutyrate -> 2-Aceto-2-hydroxybutanoate + CO2  (cytosol)
   Genes: ilvN [WP_022058961.1] or ilvN [WP_004850898.1] or ilvB [WP_004850802.1] or ilvB [WP_044997691.1]

Subsystem: Valine, leucine and isoleucine biosynthesis